One subsystem of bin39.fa_assembly.RAST.mdl (vicru93/Community-scale-metabolic-modelling-in-AD), a genome-scale metabolic model of an organism or community that the file does not name: 11 reactions and 15 genes.
The model file names no subsystems; reactions are grouped by the subsystem or pathway that their identifiers have in BiGG, VMH, KEGG or MetaCyc, so a group may be only a fragment of its pathway.

1. 5-Amino-2-oxopentanoate:2-oxoglutarate aminotransferase, EC 2.6.1.9
   2-Oxoglutarate + L-histidinol-phosphate ⇌ L-Glutamate + imidazole acetol-phosphate  (cytosol)
   Genes: bin39.fa_assembly.RAST.CDS.114 and bin39.fa_assembly.RAST.CDS.114_mRNA

2. 5-Formiminotetrahydrofolate:L-glutamate N-formiminotransferase, EC 2.1.2.5
   L-Glutamate + 5-Formiminotetrahydrofolate ⇌ Tetrahydrofolate + N-Formimino-L-glutamate  (cytosol)
   Genes: bin39.fa_assembly.RAST.CDS.1677 or bin39.fa_assembly.RAST.CDS.1677

3. 1-(5-phospho-D-ribosyl)-ATP:diphosphate phospho-alpha-D-ribosyl-transferase, EC 2.4.2.17
   ATP + PRPP → PPi + H+ + Phosphoribosyl-ATP  (cytosol)
   Genes: bin39.fa_assembly.RAST.CDS.113

4. Phosphoribosyl-ATP pyrophosphohydrolase, EC 3.6.1.31
   H2O + Phosphoribosyl-ATP → PPi + 2 H+ + Phosphoribosyl-AMP  (cytosol)
   Genes: bin39.fa_assembly.RAST.CDS.119

5. 1-(5-phospho-D-ribosyl)-AMP 1,6-hydrolase, EC 3.5.4.19
   H2O + Phosphoribosyl-AMP ⇌ phosphoribosylformiminoaicar-phosphate  (cytosol)
   Genes: bin39.fa_assembly.RAST.CDS.119

6. N-(5'-Phospho-D-ribosylformimino)-5-amino-1- (5''-phospho-D-ribosyl)-4-imidazolecarboxamide ketol-isomerase, EC 5.3.1.16
   H+ + phosphoribosylformiminoaicar-phosphate ⇌ phosphoribulosylformimino-AICAR-phosphate  (cytosol)
   Genes: bin39.fa_assembly.RAST.CDS.117_mRNA and bin39.fa_assembly.RAST.CDS.117

7. Imidazole-glycerol-3-phosphate synthase, EC 4.3.2.10, 4.1.3.-, 2.4.2.-
   L-Glutamine + phosphoribulosylformimino-AICAR-phosphate → L-Glutamate + 2 H+ + D-erythro-imidazol-glycerol-phosphate + AICAR  (cytosol)
   Genes: bin39.fa_assembly.RAST.CDS.118_mRNA and bin39.fa_assembly.RAST.CDS.116 and bin39.fa_assembly.RAST.CDS.118 and bin39.fa_assembly.RAST.CDS.116_mRNA

8. D-erythro-1-(Imidazol-4-yl)glycerol 3-phosphate hydro-lyase, EC 4.2.1.19
   D-erythro-imidazol-glycerol-phosphate → H2O + imidazole acetol-phosphate  (cytosol)
   Genes: bin39.fa_assembly.RAST.CDS.115_mRNA and bin39.fa_assembly.RAST.CDS.115

9. L-Histidinol-phosphate phosphohydrolase, EC 3.1.3.15
   H2O + L-histidinol-phosphate → Phosphate + L-Histidinol  (cytosol)

10. L-Histidinol:NAD+ oxidoreductase, EC 1.1.1.23
   NAD + L-Histidinol ⇌ NADH + H+ + L-Histidinal  (cytosol)
   Genes: bin39.fa_assembly.RAST.CDS.935 and bin39.fa_assembly.RAST.CDS.935_mRNA

11. L-Histidinal:NAD+ oxidoreductase, EC 1.1.1.23
   H2O + NAD + L-Histidinal → NADH + 2 H+ + L-Histidine  (cytosol)
   Genes: bin39.fa_assembly.RAST.CDS.935 and bin39.fa_assembly.RAST.CDS.935_mRNA

Genes: bin39.fa_assembly.RAST.CDS.114, bin39.fa_assembly.RAST.CDS.114_mRNA, bin39.fa_assembly.RAST.CDS.113, bin39.fa_assembly.RAST.CDS.935, bin39.fa_assembly.RAST.CDS.935_mRNA, bin39.fa_assembly.RAST.CDS.119, bin39.fa_assembly.RAST.CDS.117_mRNA, bin39.fa_assembly.RAST.CDS.117, bin39.fa_assembly.RAST.CDS.118_mRNA, bin39.fa_assembly.RAST.CDS.116, bin39.fa_assembly.RAST.CDS.118, bin39.fa_assembly.RAST.CDS.116_mRNA, bin39.fa_assembly.RAST.CDS.115_mRNA, bin39.fa_assembly.RAST.CDS.115, bin39.fa_assembly.RAST.CDS.1677

Subsystem: Histidine metabolism